Reactions with no subsystem in Corynebacterium amycolatum SK46
Subsystem of AGORA 1.03 Corynebacterium amycolatum SK46, a genome-scale metabolic model of Corynebacterium amycolatum SK46. It holds 17 reactions and 17 genes.

- ADP [cytosol] + 4 H+ [extracellular space] + phosphate [cytosol] → ATP [cytosol] + H2O [cytosol] + 3 H+ [cytosol]. ATP synthase (four protons for one ATP), encoded by 553204.6.peg.241 and 553204.6.peg.242 and 553204.6.peg.243 and 553204.6.peg.244 and 553204.6.peg.245 and 553204.6.peg.246 and 553204.6.peg.247 and 553204.6.peg.248.
- 2 H+ [cytosol] + 0.5 O2 [cytosol] + Ubiquinol-8 [cytosol] → H2O [cytosol] + 2 H+ [extracellular space] + Ubiquinone-8 [cytosol]. cytochrome oxidase bd (ubiquinol-8: 2 protons), encoded by 553204.6.peg.927 and 553204.6.peg.928 and 553204.6.peg.929.
- Reduced FMN + Isethionic acid + O2 → FMN + glycolaldehyde + H2O + H+ + Sulfite in the cytosol. FMNH2-dependent monooxygenase (EC 1.14.14.5), encoded by g.2252.peg.887.
- Reduced FMN + methanesulfonate + O2 → formaldehyde + FMN + H2O + H+ + Sulfite in the cytosol. FMNH2-dependent monooxygenase (methanesulfonate) (EC 1.14.14.34, 1.14.14.5, 1.14.14.), encoded by g.2252.peg.887.
- ethanesulfonate + Reduced FMN + O2 → acetaldehyde + FMN + H2O + H+ + Sulfite in the cytosol. FMNH2-dependent monooxygenase (ethanesulfonate), encoded by g.2252.peg.887.
- butanesulfonate + Reduced FMN + O2 → Butanal + FMN + H2O + H+ + Sulfite in the cytosol. FMNH2-dependent monooxygenase (butanesulfonate) (EC 1.14.14.5), encoded by g.2252.peg.887.
- Reduced FMN + hexanesulfonate + O2 → FMN + H2O + H+ + hexanal + Sulfite in the cytosol. FMN-dependent monooxygenase (hexanesulfonate), encoded by g.2252.peg.887.
- Reduced FMN + O2 + sulfoacetate → FMN + glyoxylate + H2O + H+ + Sulfite in the cytosol. FMNH2-dependent monooxygenase (sulfoacetate), encoded by g.2252.peg.887.
- Reduced ferredoxin + NADP+ ⇌ Oxidized ferredoxin + H+ + NADPH in the cytosol. ferredoxin oxidoreductase, encoded by g.2252.peg.1379 or g.2252.peg.1539.
- Hydrogen [cytosol] + 2 H+ [cytosol] + Ubiquinone-8 [cytosol] → 2 H+ [extracellular space] + Ubiquinol-8 [cytosol]. hydrogenase (ubiquinone-8: 2 protons), encoded by g.2252.peg.1614 and g.2252.peg.1577.
- 2-Demethylmenaquinone 8 + Hydrogen → 2-Demethylmenaquinol 8 in the cytosol. Hydrogenase (Demethylmenaquinone-8: 2 protons) (EC 1.18.99.1), encoded by g.2252.peg.1614 and g.2252.peg.1577.
- H+ + NADH + Ubiquinone-8 → NAD+ + Ubiquinol-8 in the cytosol. NADH dehydrogenase (ubiquinone-8 ), encoded by g.2252.peg.210.
- 2-Demethylmenaquinone 8 + H+ + NADH → 2-Demethylmenaquinol 8 + NAD+ in the cytosol. NADH dehydrogenase (demethylmenaquinone-8 & 0 protons), encoded by g.2252.peg.210.
- 2 H+ [cytosol] + Menaquinol 8 [cytosol] + 0.5 O2 [cytosol] → H2O [cytosol] + 2 H+ [extracellular space] + Menaquinone 8 [cytosol]. cytochrome oxidase bd (menaquinol-8: 2 protons), encoded by 553204.6.peg.927 and 553204.6.peg.928 and 553204.6.peg.929.
- Hydrogen [cytosol] + 2 H+ [cytosol] + Menaquinone 8 [cytosol] → 2 H+ [extracellular space] + Menaquinol 8 [cytosol]. Hydrogenase (menaquinone8: 2 protons), encoded by g.2252.peg.1577 and g.2252.peg.1614.
- H+ + Menaquinone 8 + NADH → Menaquinol 8 + NAD+ in the cytosol. NADH dehydrogenase (menaquinone-8 & 0 protons), encoded by g.2252.peg.210.
- 0.0030965 10-Formyltetrahydrofolate + 0.0030965 2-Demethylmenaquinone 8 + 0.0030965 5-Methyltetrahydrofolate + 0.0030965 acyl carrier protein + 0.025011 Peptidoglycan polymer (n subunits) + 0.0030965 Adenosylcobalamin + 0.42793 L-alanine + 0.0030965 S-Adenosyl-L-methionine + 0.2467 L-argininium(1+) + 0.20083 L-asparagine + 0.20083 L-aspartate(1-) + 40.1102 ATP + 0.0030965 calcium(2+) + 0.0030965 Chloride + 0.010648 cardiolipin (tetraoctadecanoyl, n-C18:0) + 0.010648 cardiolipin (14-methyl-hexadecanoyl, anteiso-C17) + 0.010648 cardiolipin (15-methyl-hexadecanoyl, iso-C17) + 0.0030965 CoA + 0.0030965 Co2+ + 0.025011 core oligosaccharide lipid A + 0.084104 CTP + 0.0030965 Cu2+ + 0.076146 L-cysteine + 0.013269 dATP + 0.018769 dCTP + 0.018769 dGTP + DNA replication + 0.013269 dTTP + 0.0030965 FAD + 0.0030965 Fe2+ + 0.0030965 Fe3+ + 0.21909 L-glutamine + 0.21909 L-glutamate(1-) + 0.50987 Glycine + 0.0030965 Reduced glutathione + 0.13541 GTP + 35.5403 H2O + 0.079264 L-histidine + 0.2418 L-isoleucine + 0.0030965 potassium + 0.37539 L-leucine + 0.28544 L-lysinium(1+) + 0.1278 L-methionine + 0.0030965 magnesium + 0.0030965 Mn2+ + 0.0030965 Menaquinone 8 + 0.0030965 NAD+ + 0.0030965 NADP+ + 0.010648 phosphatidylethanolamine (dioctadecanoyl, n-C18:0) + 0.010648 Phosphatidylethanolamine (14-methyl-hexadecanoyl, anteiso-C17) + 0.010648 Phosphatidylethanolamine (15-methyl-hexadecanoyl, iso-C17) + 0.010648 Phosphatidylglycerol (dioctadecanoyl, n-C18:0) + 0.010648 Phosphatidylglycerol (14-methyl-hexadecanoyl, anteiso-C17) + 0.010648 Phosphatidylglycerol (15-methyl-hexadecanoyl, iso-C17) + 0.15452 L-phenylalanine + 0.0030965 Protoheme + 0.18435 L-proline + Protein biosynthesis + 0.0030965 Putrescine + 0.0030965 Pyridoxal 5-phosphate + 0.0030965 Ubiquinone-8 + 0.0030965 Riboflavin + RNA transcription + 0.17946 L-serine + 0.0030965 Siroheme + 0.0030965 sulfate + 0.0030965 Spermidine + 0.0030965 5,6,7,8-Tetrahydrofolate + 0.0030965 Thiamine diphosphate + 0.21107 L-threonine + 0.047202 L-tryptophan + 0.12068 L-tyrosine + 0.025011 Undecaprenyl diphosphate + 0.090832 UTP + 0.35223 L-valine + 0.0030965 Zinc → 0.025011 Peptidoglycan polymer (n-1 subunits) + 40 ADP + 0.0030965 apoprotein + Produced biomass + 0.0030965 Cobinamide + 0.0030965 5,6-Dimethylbenzimidazole + 40 H+ + 39.9969 phosphate + 0.4846 Diphosphate in the cytosol. biomass421, no gene assigned.

Genes: 553204.6.peg.241, 553204.6.peg.242, 553204.6.peg.243, 553204.6.peg.244, 553204.6.peg.245, 553204.6.peg.246, 553204.6.peg.247, 553204.6.peg.248, 553204.6.peg.927, 553204.6.peg.928, 553204.6.peg.929, g.2252.peg.887, g.2252.peg.1379, g.2252.peg.1539, g.2252.peg.1614, g.2252.peg.1577, g.2252.peg.210